Alanine and aspartate metabolism in Eubacterium cylindroides T2 87
Subsystem of AGORA2 Eubacterium cylindroides T2 87, a genome-scale metabolic model of Eubacterium cylindroides T2 87, version 2.01. It holds 7 reactions and 10 genes.

1. Alanine Racemase (ALAR), EC 5.1.1.1
   L-alanine <-> D-alanine  (cytosol)
   Genes: 717960.3.1771.peg

2. D-alanine--D-alanine ligase (EC 6.3.2.4) (ALAALA)
   2 D-alanine + ATP -> ADP + D-Alanyl-D-alanine + H+ + phosphate  (cytosol)
   Genes: g.3100.peg.503

3. Argininosuccinate Synthase (ARGSS), EC 6.3.4.5
   L-aspartate + ATP + L-citrulline -> AMP + N(omega)-(L-Arginino)succinate + H+ + Diphosphate  (cytosol)
   Genes: 717960.3.peg.

4. Asparagine Synthase (Glutamine-Hydrolysing) (ASNS1), EC 6.3.5.4
   L-aspartate + ATP + L-glutamine + H2O -> AMP + L-asparagine + L-glutamate + H+ + Diphosphate  (cytosol)
   Genes: 717960.3.757_11.peg

5. L-Asparagine Amidohydrolase / Cyanoamino Acid Metabolism / Nitrogen Metabolism Ec:3.5.1.1 Ec:3.5.1.38 (r0127)
   L-asparagine + H2O -> L-aspartate + Ammonium  (cytosol)
   Genes: 717960.3.266_15.peg

6. asparagine synthetase (ASNS2), EC 6.3.1.1
   L-aspartate + ATP + Ammonium -> AMP + L-asparagine + H+ + Diphosphate  (cytosol)
   Genes: 717960.3.1101.peg

7. Aspartate Transaminase (ASPTA), EC 2.6.1.1
   2-Oxoglutarate + L-aspartate <-> L-glutamate + Oxaloacetate  (cytosol)
   Genes: 717960.3.1154.peg or 717960.3.25.peg or 717960.3.381.peg or 717960.3.382.peg